Teichoic acid biosynthesis - Pseudomonas sp. ML2-2023-3
KEGG pathway psml00552
Organism: Pseudomonas sp. ML2-2023-3 (Prokaryotes > Bacteria > other Gammaproteobacteria > Pseudomonas)
Derived from the reference map by orthology, which does not show that the pathway is active here.
Only part of this genome's gene assignments is listed here.
Class: Metabolism > Glycan biosynthesis and metabolism

Teichoic acids (TAs) are a class of cell surface glycopolymers found in the cell wall of Gram-positive bacteria. They are anionic polymers consisting of glycerol phosphate (GroP) or ribitol phosphate (RboP) repeat units linked by phosphodiester bonds. There are two types of teichoic acids: wall teichoic acid (WTA), which is attached to peptidoglycan by a disaccharide linkage unit, and lipoteichoic acid (LTA), which is attached to the plasma membrane by the Glc-DAG anchor. The repat units of both WTA and LTA may further be modified by glycosyl residues and/or D-alanine esters, generating structural variations.

Reactions:
- di-trans,poly-cis-Undecaprenyl diphosphate => di-trans,poly-cis-Undecaprenyl phosphate. di-trans,poly-cis-Undecaprenyl diphosphate + H2O <=> di-trans,poly-cis-Undecaprenyl phosphate + Orthophosphate (R05627, EC 3.6.1.27). Catalysed by undecaprenyl-diphosphatase: V6P94_16190.
